SRR9274953.asm1 (Gibbons-Lab/2021_microbiome_course_data): Starch and sucrose metabolism
Organism: an organism or community that the file does not name
14 reactions and 12 genes.
The model file names no subsystems; reactions are grouped by the subsystem or pathway that their identifiers have in BiGG, VMH, KEGG or MetaCyc, so a group may be only a fragment of its pathway.

1. 6PHBG_2
   Cellobiose 6 phosphate C12H21O14P + H2O => D-Glucose 6-phosphate + D-Glucose + 2 H+  (cytosol)
   Genes: k141_911_1

2. Maltose 6  phosphate glucosidase, EC 3.2.1.122
   H2O + Maltose 6'-phosphate <=> D-Glucose 6-phosphate + D-Glucose  (cytosol)
   Genes: k141_911_1

3. Beta-glucosidase, EC 3.2.1.21, 3.2.1.74
   Cellobiose + H2O <=> 2 D-Glucose  (cytosol)
   Genes: k141_298_135 or k141_855_7 or k141_911_1

4. FFSD_2
   H2O + Sucrose 6-phosphate => Beta-D-fructose + D-Glucose 6-phosphate  (cytosol)
   Genes: k141_600_23

5. Glycogen synthase  ADPGlc   4 units
   4 ADPglucose => 4 ADP + Glycogen 4 units linear glucan + 4 H+  (cytosol)

6. 1 4 alpha glucan branching enzyme  glyg4n   bglyg4n
   Glycogen 4 units linear glucan => Branching glycogen 4 units  (cytosol)
   Genes: k141_473_23

7. Glycogen phosphorylase  4 units
   Branching glycogen 4 units + 4 Phosphate => 4 D-Glucose 1-phosphate  (cytosol)
   Genes: k141_1125_63

8. Glycogen debranching enzyme  bglyg4n   glyg4n
   Branching glycogen 4 units => Glycogen 4 units linear glucan  (cytosol)
   Genes: k141_473_6

9. Glycogen phosphorylase  4 units
   Glycogen 4 units linear glucan + 4 Phosphate => 4 D-Glucose 1-phosphate  (cytosol)
   Genes: k141_1125_63

10. Isoamylase
   Branching glycogen 4 units + H2O => Maltotetraose  (cytosol)
   Genes: k141_473_6

11. RXN-12960
   ATP + Maltose <=> ADP + H+ + Alpha-maltose 1-phosphate  (cytosol)
   Genes: k141_952_56

12. Maltosyltransferase  4 units specific
   2 Alpha-maltose 1-phosphate => Glycogen 4 units linear glucan + 2 Phosphate  (cytosol)
   Genes: k141_822_95

13. Alpha glucosidase, EC 3.2.1.20
   H2O + Maltose => 2 D-Glucose  (cytosol)
   Genes: k141_123_32 or k141_600_70 or k141_952_56

14. MNXR86162
   Maltose + Phosphate => H2O + Maltose 6'-phosphate  (cytosol)
   Genes: k141_952_78